Pathway: Ubiquinone and other terpenoid-quinone biosynthesis - Corynebacterium glutamicum ATCC 13032 (Kyowa Hakko)
KEGG pathway cgl00130
Organism: Corynebacterium glutamicum ATCC 13032 (Kyowa Hakko) (Prokaryotes > Bacteria > Actinomycetota > Corynebacterium)
Projected from a reference pathway through KEGG orthologs, so not all of it need apply to this organism.
Class: Metabolism > Metabolism of cofactors and vitamins

Menaquinone biosynthesis, chorismate (+ polyprenyl-PP) => menaquinol (module M00116, partly present):
(1) Chorismate <=> Isochorismate (R01717, EC 5.4.4.2). Catalysed by isochorismate synthase: Cgl1292.
(2) Isochorismate => 2-Succinyl-5-enolpyruvyl-6-hydroxy-3-cyclohexene-1-carboxylate. Isochorismate + 2-Oxoglutarate <=> 2-Succinyl-5-enolpyruvyl-6-hydroxy-3-cyclohexene-1-carboxylate + CO2 (R08165, EC 2.2.1.9). Catalysed by 2-succinyl-5-enolpyruvyl-6-hydroxy-3-cyclohexene-1-carboxylate synthase: Cgl0467.
(3) 2-Succinyl-5-enolpyruvyl-6-hydroxy-3-cyclohexene-1-carboxylate => (1R,6R)-6-Hydroxy-2-succinylcyclohexa-2,4-diene-1-carboxylate. Reaction R08166. No gene is listed for this step.
(4) (1R,6R)-6-Hydroxy-2-succinylcyclohexa-2,4-diene-1-carboxylate => 2-Succinylbenzoate. 2-Succinylbenzoate + H2O <=> (1R,6R)-6-Hydroxy-2-succinylcyclohexa-2,4-diene-1-carboxylate (R04031, EC 4.2.1.113). Catalysed by o-succinylbenzoate synthase: Cgl0466.
(5) 2-Succinylbenzoate => 2-Succinylbenzoyl-CoA. ATP + 2-Succinylbenzoate + CoA <=> AMP + Diphosphate + 2-Succinylbenzoyl-CoA (R04030, EC 6.2.1.26). Catalysed by o-succinylbenzoate---CoA ligase: Cgl0450.
(6) 2-Succinylbenzoyl-CoA <=> 1,4-Dihydroxy-2-naphthoyl-CoA. 2-Succinylbenzoyl-CoA <=> 1,4-Dihydroxy-2-naphthoyl-CoA + H2O (R07263, EC 4.1.3.36). Catalysed by naphthoate synthase: Cgl0463.
(7) 1,4-Dihydroxy-2-naphthoyl-CoA => 1,4-Dihydroxy-2-naphthoate. Reaction R07262. No gene is listed for this step.
(8) 1,4-Dihydroxy-2-naphthoate + all-trans-Polyprenyl diphosphate => Demethylmenaquinol. all-trans-Polyprenyl diphosphate + 1,4-Dihydroxy-2-naphthoate <=> Demethylmenaquinol + Diphosphate + CO2 (R10757, EC 2.5.1.74). Catalysed by 1,4-dihydroxy-2-naphthoate polyprenyltransferase: Cgl0448.
(9) Demethylmenaquinol => Menaquinol. Demethylmenaquinol + S-Adenosyl-L-methionine <=> Menaquinol + S-Adenosyl-L-homocysteine (R09736, EC 2.1.1.163). Catalysed by demethylmenaquinone methyltransferase / 2-methoxy-6-polyprenyl-1,4-benzoquinol methylase: Cgl0471.

Further reactions:
* 2-Methoxy-6-all-trans-polyprenyl-1,4-benzoquinol => 5-Methoxy-2-methyl-3-(all-trans-polyprenyl)benzene-1,4-diol. S-Adenosyl-L-methionine + 2-Methoxy-6-all-trans-polyprenyl-1,4-benzoquinol <=> S-Adenosyl-L-homocysteine + 5-Methoxy-2-methyl-3-(all-trans-polyprenyl)benzene-1,4-diol (R09737, EC 2.1.1.201). Catalysed by demethylmenaquinone methyltransferase / 2-methoxy-6-polyprenyl-1,4-benzoquinol methylase: Cgl0471.
* Phylloquinone => Phylloquinol. Phylloquinone + NADH + H+ <=> Phylloquinol + NAD+ (R03816, EC 1.6.5.2). Catalysed by NAD(P)H dehydrogenase (quinone): Cgl1372.
* Menaquinone => Menaquinol. Menaquinone + H+ + NADH <=> Menaquinol + NAD+ (R02964, EC 1.6.5.2). Catalysed by NAD(P)H dehydrogenase (quinone): Cgl1372.
* 2-Polyprenyl-6-methoxy-1,4-benzoquinone + S-Adenosyl-L-methionine <=> 2-Polyprenyl-3-methyl-6-methoxy-1,4-benzoquinone + S-Adenosyl-L-homocysteine (R08774). Catalysed by demethylmenaquinone methyltransferase / 2-methoxy-6-polyprenyl-1,4-benzoquinol methylase: Cgl0471.
